180332.6 (emmamglass/ProbioticsAndWomensHealth), a genome-scale metabolic model of Robinsoniella peoriensis: subsystems with one or two reactions
The model file names no subsystems; reactions are grouped by the subsystem or pathway that their identifiers have in BiGG, VMH, KEGG or MetaCyc, so a group may be only a fragment of its pathway.
Gene identifiers with a prefix, such as bpro:PMF13cell1_03911, appear to be sequence matches in KEGG and can belong to other species.

Phenylpropanoid biosynthesis
- beta-D-Glucosyl-2-coumarinate + H2O <-> beta-D-Glucose + 2-Coumarinate in the cytosol. Beta-D-Glucosyl-2-Coumarinate Glucohydrolase (EC 3.2.1.21), encoded by bpro:PMF13cell1_03911 or bpro:PMF13cell1_00380 or tpd:Teth39_2055 or cle:Clole_1639 or hsd:SD1D_0264 or anr:Ana3638_22670 or byl:A4V09_22630 or byl:A4V09_16050 or rix:RO1_03610 or cle:Clole_3150 or plut:EI981_07750 or hoh:Hoch_4788 or blf:BLIF_1964 or bfi:CIY_34510 or ard:AXF14_09230 or bpro:PMF13cell1_03910 or cbei:LF65_01627 or now:GBF35_11770 or rgn:RGna_17045 or noa:BKM31_32915 or lpk:LACPI_0678 or txy:Thexy_2213.
- 5-Hydroxyferuloyl-CoA + S-Adenosyl-L-methionine <-> Sinapoyl-CoA + S-Adenosyl-homocysteine + H+ in the cytosol. S-Adenosyl-L-Methionine:Caffeoyl-Coa 3-O-Methyltransferase (EC 2.1.1.104), encoded by bce:BC4378.

Naphthalene degradation
- (2-Naphthyl)methanol + NAD <-> 2-Naphthaldehyde + NADH + H+ in the cytosol. Alcohol:Nad+ Oxidoreductase (EC 1.1.1.1), encoded by fsu:Fisuc_1458 or sbu:SpiBuddy_2716 or csci:HDCHBGLK_00499 or str:Sterm_3781 or tma:TM0111 or llm:llmg_0955 or bpw:WESB_2104 or ock:EXM22_12425.
- 1-Naphthalenemethanol + NAD <-> 1-Naphthaldehyde + NADH + H+ in the cytosol. 1-Hydroxymethylnaphthalene:Nad+ Oxidoreductase (EC 1.1.1.1), encoded by fsu:Fisuc_1458 or sbu:SpiBuddy_2716 or csci:HDCHBGLK_00499 or str:Sterm_3781 or tma:TM0111 or llm:llmg_0955 or bpw:WESB_2104 or ock:EXM22_12425.

Retinol metabolism
- Retinol + NAD <-> Retinal + NADH + H+ in the cytosol. Retinol Dehydrogenase (EC 1.1.1.1, 1.1.1.105), encoded by fsu:Fisuc_1458 or tma:TM0111 or llm:llmg_0955 or bpw:WESB_2104.

ribose phosphorylation
- Ribose <-> beta-D-Ribofuranose in the cytosol. D-Ribose Pyranase (EC 5.-.-.-, 5.4.99.-, 5.4.99.62), encoded by plv:ERIC2_c36000 or rgn:RGna_12270.

Aminoacyl-tRNA biosynthesis
- Glu-tRNA(Gln) + H2O + ATP + L-Glutamine <-> Gln-tRNA(Gln) + ADP + Phosphate + L-Glutamate + H+ in the cytosol. Glu-Trna(Gln):L-Glutamine Amido-Ligase(Adp-Forming) (EC 6.3.5.7), encoded by era:ERE_19120 or acac:EYQ97_05220 or ere:EUBREC_1168 or rix:RO1_39020 or rho:RHOM_10065.
- Asn-tRNA(Asn) + ADP + Phosphate + L-Glutamate + 2 H+ <-> Asp-tRNA(Asn) + H2O + ATP + L-Glutamine in the cytosol. Asp-tRNA(Asn):L-glutamine amido-ligase (ADP-forming) (EC 6.3.5.6), encoded by era:ERE_19120 or acac:EYQ97_05220 or ere:EUBREC_1168 or rix:RO1_39020 or rho:RHOM_10065.

N-Glycan biosynthesis
- GDP-mannose + Dolichyl phosphate + H+ <-> Dolichyl phosphate D-mannose + GDP in the cytosol. GDPmannose:dolichyl-phosphate O-beta-D-mannosyltransferase (EC 2.4.1.83), encoded by mem:Memar_1468 or sthr:BXT84_13160 or naa:Nps_03320 or das:Daes_1980 or nph:NP_4658A or rpa:RPA4057 or mag:amb1082.

lactose degradation II
- 3-Ketolactose + H2O <-> 3-Keto-beta-D-galactose + beta-D-Glucose in the cytosol. 3-Ketolactose Hydrolase (EC 3.2.1.23), encoded by csep:CP523_04130 or byl:A4V09_00020 or vhl:BME96_15610 or lacy:A4V08_18290 or pcx:LPB68_10845 or bpro:PMF13cell1_01278 or ttj:TTHB032 or alus:STSP2_02529 or pmw:B2K_29645 or tth:TT_P0220 or grc:GI584_08075 or css:Cst_c09830 or rim:ROI_09940 or rho:RHOM_10670 or saca:FFV09_20810 or mich:FJK98_12490 or cpf:CPF_1221 or pms:KNP414_06207 or grc:GI584_08315 or csb:CLSA_c32310 or alus:STSP2_01986 or paee:R70331_11725 or bbp:BBPR_0482 or pbu:L21SP3_02172 or tsc:TSC_c19250 or lrs:PX52LOC_03356.

enterobacterial common antigen biosynthesis
- Undecaprenylphosphate + UDP-N-acetylglucosamine <-> Undecaprenyl diphospho N-acetyl-glucosamine + UMP in the cytosol. Udp-N-Acetyl-D-Glucosamine:Undecaprenyl-Phosphate N-Acetyl-D-Glucosamine Phosphotransferase (EC 2.7.8.33), encoded by bun:Bun01g_12450.

glycerol degradation V
- Phosphoenolpyruvate + Glycerone -> Pyruvate + Glycerone-phosphate in the cytosol. Phosphoenolpyruvate:glycerone phosphotransferase (EC 2.7.1.121), encoded by amyc:CU254_31160 or sanw:G7063_05895 or arca:HC352_05765 or ead:OV14_a1235 or tpro:Ga0080559_TMP3676.

Glycosphingolipid biosynthesis - ganglio series
- GM2 + H2O <-> N-Acetyl-beta-D-galactosamine + GM3 in the cytosol. N-Acetyl-D-galactosaminyl-(N-acetylneuraminyl)-D-galactosyl-D- glucosylceramide N-acetylhexosaminohydrolase (EC 3.2.1.52), encoded by coh:EAV92_10220 or agm:DCE93_13085 or vig:BKP57_05100 or plut:EI981_02605 or pmuc:ING2E5A_2261 or smb:smi_1537 or blab:EYS05_15580 or acel:acsn021_26320 or erm:EYR00_13345.

citrate lyase activation
- ATP + Dephospho-CoA <-> 2'-(5''-triphosphoribosyl)-3'-dephospho-CoA + Adenine in the cytosol. Atp:3'-Dephospho-Coa 5-Triphosphoribosyltransferase (EC 2.4.2.52, 2.7.8.25), encoded by auh:AWM75_07060.

Lysine degradation
- L-Lysine <-> L-beta-Lysine in the cytosol. L-Lysine 2,3-aminomutase (EC 5.4.3.2), encoded by cbol:CGC65_21445.
- NAD + Butyryl-CoA <-> NADH + H+ + Crotonyl-CoA in the cytosol. Crotonyl-Coa Reductase (Nad+) (EC 1.3.1.44, 1.3.8.1), encoded by clt:CM240_1067.

Fatty acid elongation
- H2O + Palmitoyl-CoA -> CoA + H+ + Palmitate in the cytosol. Palmitoyl-Coa Deacylase (EC 3.1.2.2, 3.1.2.22), encoded by cyb:CYB_0112 or arp:NIES39_D05890.

Ether lipid metabolism
- Plasmenylethanolamine + H2O <-> Aminoethanol + 2-Acyl-1-(1-alkenyl)-sn-glycero-3-phosphate + H+ in the cytosol. R07385 (EC 3.1.4.4), encoded by fsi:Flexsi_0525.

Biosynthesis of ansamycins
- Aminofructose 6-phosphate + ribose-5-phosphate <-> Iminoerythrose 4-phosphate + Sedoheptulose7-phosphate in the cytosol. 1-deoxy-1-imino-D-erythrose 4-phosphate synthase (EC 2.2.1.1), encoded by apv:Apar_0129 or rto:RTO_02150 or lacy:A4V08_04275 or anr:Ana3638_21820 or cbol:CGC65_06865 or anr:Ana3638_21825 or bpro:PMF13cell1_00715.

Toluene degradation
- 4-Methylmuconolactone -> H+ + 3-Methyl-cis,cis-muconate in the cytosol. 4-Methylmuconolactone lyase (decyclizing) (EC 5.5.1.1, 5.5.1.7), encoded by amim:MIM_c30880 or psuu:Psuf_018500.
- 3-Methyl-cis,cis-muconate + H+ <-> 3-Methylmuconolactone in the cytosol. muconate cycloisomerase (EC 5.5.1.1), encoded by amim:MIM_c30880 or psuu:Psuf_018500.

molybdenum cofactor biosynthesis
- Molybdopterin + ATP <-> 5'-O-{[({[(5aR,8R,9aR)-2-amino-4-oxo-6-sulfanyl-7-sulfido-3,5,5a,8,9a,10-hexahydro-4H-pyrano[3,2-g]pteridin-8-yl]methoxy}phosphinato)oxy]phosphinato}adenosine + PPi in the cytosol. ATP:molybdopterin adenylyltransferase (EC 2.7.7.75), encoded by rpne:NCTC8284_03738.
- Molybdate + 5'-O-{[({[(5aR,8R,9aR)-2-amino-4-oxo-6-sulfanyl-7-sulfido-3,5,5a,8,9a,10-hexahydro-4H-pyrano[3,2-g]pteridin-8-yl]methoxy}phosphinato)oxy]phosphinato}adenosine + H+ <-> Mo-molybdopterin + H2O + AMP in the cytosol. Adenylyl-Molybdopterin:Molybdate Molybdate Transferase (Amp-Forming) (EC 2.10.1.1), encoded by lxl:KDY119_02433 or stha:NCTC11429_03977 or aai:AARI_04680 or iva:Isova_2221.

Biosynthesis of unsaturated fatty acids
- 3-Oxostearoyl-CoA + NADPH + H+ <-> 3-Hydroxystearoyl-CoA + NADP in the cytosol. rxn07573 (EC 1.1.1.-), encoded by tsg:HLK68_02760 or pll:I858_013225 or arb:A9P82_06785 or bpro:PMF13cell1_04756 or bpro:PMF13cell1_00678 or dwd:DSCW_59060 or dwd:DSCW_59070 or cct:CC1_00450.

Carbon fixation pathways in prokaryotes
- Corrinoid + H+ + 5-Methyltetrahydrofolate <-> Methylcorrinoid + Tetrahydrofolate in the cytosol. 5-Methyltetrahydrofolate:Corrinoid Co-Methyltransferase (EC 2.1.1.-, 2.1.1.258, 2.3.1.169), encoded by bhan:CGC63_07955 or dor:Desor_2083 or tjr:TherJR_2629.

pyruvate fermentation to acetate and lactate I
- NAD + CoA + Pyruvate <-> NADH + CO2 + Acetyl-CoA in the cytosol. Pyruvate Dehydrogenase (EC 1.2.1.-, 1.2.1.M10, 1.2.4.1), encoded by pbas:SMSP2_00115 or lacy:A4V08_18425.

Geraniol degradation
- 3-Hydroxy-3-(4-methylpent-3-en-1-yl)glutaryl-CoA <-> 7-Methyl-3-oxo-6-octenoyl-CoA + Acetate in the cytosol. 3-Hydroxy-3-(4-Methylpent-3-En-1-Yl)Glutaryl-Coa Acetate-Lyase (7-Methyl-3-Oxooct-6-Enoyl-Coa-Forming) (EC 4.1.3.26, 4.1.3.4), encoded by ova:OBV_15970.

Synthesis and degradation of ketone bodies
- HMG-CoA -> Acetoacetate + Acetyl-CoA in the cytosol. Hydroxymethylglutaryl Coenzyme A Lyase (EC 4.1.3.4), encoded by ova:OBV_15970.

Phosphonate and phosphinate metabolism
- Ciliatine + Pyruvate <-> L-Alanine + Phosphonoacetaldehyde in the cytosol. (2-Aminoethyl)phosphonate:pyruvate aminotransferase (EC 2.6.1.37), encoded by ppy:PPE_04393 or blau:DQQ01_11820.
- Phosphonoacetaldehyde + H2O -> Phosphate + H+ + Acetaldehyde in the cytosol. 2-Phosphonoacetaldehyde phosphonohydrolase (EC 3.11.1.1), encoded by blau:DQQ01_11815.

4-hydroxyphenylacetate degradation
- 4-Hydroxy-2-ketopimelate <-> Pyruvate + 4-Oxobutanoate in the cytosol. 4-Hydroxy-2-Oxo-Heptandioate Succinate Semialdehyde-Lyase (Pyruvate-Forming) (EC 4.1.2.-, 4.1.2.52), encoded by taj:C1A40_08415.

superpathway of seleno-compound metabolism
- O-Acetyl-L-serine + Selenide <-> Selenocysteine + Acetate in the cytosol. O3-Acetyl-L-serine acetate-lyase (adding hydrogen sulfide) (EC 2.5.1.47), encoded by cmiu:B1H56_02410 or pfla:Pflav_073950 or blab:EYS05_08315.

trehalose degradation I (low osmolarity)
- H2O + Trehalose 6-phosphate <-> beta-D-Glucose + beta-D-Glucose 6-phosphate in the cytosol. R06113 (EC 3.2.1.122, 3.2.1.93), encoded by bhy:BHWA1_00502.

Flavone and flavonol biosynthesis
- Luteolin 7-O-[beta-D-glucuronosyl-(1->2)-beta-D-glucuronide]-4'-O-beta-D- glucuronide + H2O <-> Luteolin 7-O-beta-D-diglucuronide + beta-D-Glucuronic acid in the cytosol. beta-D-glucuronoside glucuronosohydrolase (EC 3.2.1.31), encoded by byl:A4V09_20285 or bpro:PMF13cell1_03299.

Steroid hormone biosynthesis
- Estrone 3-sulfate + H2O -> Estrone + Sulfate + H+ in the cytosol. Estrone 3-sulfate sulfohydrolase (EC 3.1.6.1, 3.1.6.2), encoded by vir:X953_15095 or now:GBF35_41150.

superpathway of cytosolic glycolysis (plants), pyruvate dehydrogenase and TCA cycle
- NAD + CoA + 2-Oxoglutarate <-> NADH + CO2 + Succinyl-CoA in the cytosol. 2-Oxoglutarate dehydrogenase complex (EC 1.2.1.M9, 1.2.4.2, 1.8.1.4), encoded by lacy:A4V08_18425.

Polyketide sugar unit biosynthesis
- dTDP-4-amino-4,6-dideoxy-D-glucose + 2-Oxoglutarate <-> L-Glutamate + dTDP-4-oxo-6-deoxy-D-glucose in the cytosol. dTDP-4-amino-4,6-dideoxy-D-glucose:2-oxoglutarate aminotransferase (EC 2.6.1.33), encoded by pdz:HHA33_11055.

Lipoic acid metabolism
- (R)-Lipoic acid + ATP -> PPi + Lipoyl-AMP in the cytosol. ATP:lipoate adenylyltransferase (EC 2.7.7.63), encoded by ntr:B0W44_06895.
- Lipoyl-AMP + Apoprotein <-> Protein N6-(lipoyl)lysine + AMP + 2 H+ in the cytosol. rxn07585 (EC 2.7.7.63), encoded by ntr:B0W44_06895.

Penicillin and cephalosporin biosynthesis
- H2O + 3 ATP + L-Cysteine + L-Valine + L-2-Aminoadipate -> ACV + 3 PPi + 3 AMP + 6 H+ in the cytosol. N-(5-Amino-5-Carboxypentanoyl)-L-Cysteinyl-D-Valine Synthase (EC 6.3.2.26), encoded by sct:SCAT_5684.

cyanate degradation
- H+ + H2CO3 <-> H2O + CO2 in the cytosol. Carbonic acid hydro-lyase (EC 4.2.1.1), encoded by azq:G3580_02265.

S-methyl-5'-thioadenosine degradation III
- H2O + H+ + 5-Methylthioadenosine <-> 5'-Deoxy-5'-methylthioinosine + NH3 in the cytosol. S-Methyl-5'-Thioadenosine Amidohydrolase (EC 3.5.4.31), encoded by anr:Ana3638_17785.

iron reduction and absorption
- 2 Fe2+ [extracellular] <-> 2 Fe2+ [cytosol]. RXN-9458.ce, no gene assigned.

L-methionine biosynthesis IV (archaea)
- 2 Reduced-ferredoxins + 3 H+ + H2S + L-Aspartate4-semialdehyde <-> 2 Oxidized-ferredoxins + H2O + Homocysteine in the cytosol. rxn41427_c (EC 2.8.1.m), no gene assigned.

superpathway of phospholipid biosynthesis I (bacteria)
- Glycerol-3-phosphate + strcoa <-> 1-octadecanoyl-sn-glycerol 3-phosphate + CoA in the cytosol. Acyl-Coa:Sn-Glycerol-3-Phosphate 1-O-Acyltransferase (EC 2.3.1.15), no gene assigned.

L-lysine biosynthesis I
- Pyruvate + L-Aspartate4-semialdehyde -> Dihydrodipicolinate + 2 H2O + H+ in the cytosol. L-Aspartate-4-Semialdehyde Hydro-Lyase (Adding Pyruvate And Cyclizing) (EC 4.2.1.52), no gene assigned.

L-proline biosynthesis II (from arginine)
- H2O + 2 H+ + Citrulline <-> CO2 + NH3 + Ornithine in the cytosol. Citrullinase (EC 3.5.1.20), no gene assigned.

1,3-propanediol biosynthesis (engineered)
- D-Glucose [extracellular] + H+ [extracellular] <-> D-Glucose [cytosol] + H+ [cytosol]. D-glucose transport in via proton symport, no gene assigned.